TCA cycle IV (2-oxoglutarate decarboxylase) in an organism or community that the file does not name
Subsystem of Generated by homology with MetaCyc database (JunGeng/Microbiota-D3), a genome-scale metabolic model of an organism or community that the file does not name. It holds 3 reactions and 4 genes.

1. fumarase;fumarate hydratase;fumarase C;fumarase A;fumarase B, EC 4.2.1.2
   (S)-malate ⇌ fumarate + H2O  (system)
   Genes: WP_008115906.1

2. citrate synthase, EC 2.3.3.16, 2.3.3.1
   acetyl-CoA + oxaloacetate + H2O → citrate + coenzyme A + H+  (system)
   Genes: WP_008120074.1 or WP_008120970.1

3. isocitrate dehydrogenase;NADP-dependent isocitrate dehydrogenase;NADP+-dependent isocitrate dehydrogenase, EC 1.1.1.42
   NADP+ + D-threo-isocitrate ⇌ 2-oxoglutarate + CO2 + NADPH  (system)
   Genes: WP_008120134.1

Genes: WP_008115906.1, WP_008120074.1, WP_008120970.1, WP_008120134.1